One subsystem of AGORA2 Staphylococcus aureus M1060, a genome-scale metabolic model of Staphylococcus aureus M1060, version 2.01: 3 reactions and 3 genes.

- L-arabinitol + NADP+ <-> L-arabinose + H+ + NADPH in the cytosol. L-arabinitol:NADP oxidoreductase (EC 1.1.1.21), encoded by I891_RS10815 or I891_RS16280.
- L-Ribulose 5-phosphate <-> L-Xylulose 5-phosphate in the cytosol. L-ribulose-5-phosphate 3-epimerase (EC 5.1.3.22, 5.-.-.-), encoded by 1303782.3.1839_38.peg.
- H2O + 2 NAD+ + UDPglucose <-> 3 H+ + 2 NADH + UDP-D-glucuronate in the cytosol. UDPglucoseNAD+ oxidoreductase (EC 1.1.1.22), no gene assigned.

Subsystem: Pentose and glucuronate interconversions